One subsystem of reduced_model_S22 (LewisLabUCSD/iCHO3K), a genome-scale metabolic model of an organism or community that the file does not name: 5 reactions and 18 genes.

1. Apo-Ai Protein Assembly
   17 l-argininium(1+) + 16 l-aspartate(1-) + 801 atp c10h12n5o13p3 + 5 l-asparagine + 1068 h2o + 19 l-glutamine + 30 l-glutamate(1-) + 23 l-alanine + 10 l-proline + 4 l-methionine + 6 l-histidine + 16 l-serine + 11 glycine + 12 l-threonine + 41 l-leucine + 22 l-lysinium(1+) + 8 l-phenylalanine + 5 l-tryptophan + 7 l-tyrosine + 15 l-valine -> 801 phosphate + 801 adp c10h12n5o10p2 + apoa1  (cytosol)
   Genes: Bmp1 or Apoa1

2. Acp Protein Assembly
   3 l-alanine + 3 glycine + l-asparagine + 348 h2o + 13 l-aspartate(1-) + 9 l-glutamate(1-) + l-argininium(1+) + 5 l-proline + 348 atp c10h12n5o13p3 + 3 l-glutamine + 3 l-serine + l-threonine + l-cysteine + 5 l-methionine + 3 l-phenylalanine + 4 l-tyrosine + 8 l-isoleucine + 10 l-leucine + 7 l-lysinium(1+) + 6 l-valine + l-histidine -> 261 adp c10h12n5o10p2 + 261 phosphate + 87 amp c10h12n5o7p + 87 diphosphate + mitoapo-acp  (mitochondrion)
   Genes: Ndufab1

3. Glycogenin Protein Assembly
   12 l-argininium(1+) + 26 l-aspartate(1-) + 1400 atp c10h12n5o13p3 + 12 l-asparagine + 1400 h2o + 14 l-glutamine + 15 l-glutamate(1-) + 22 l-alanine + 15 l-proline + 8 l-methionine + 9 l-histidine + 31 l-serine + 18 glycine + 25 l-threonine + 6 l-cysteine + 12 l-isoleucine + 39 l-leucine + 18 l-lysinium(1+) + 20 l-phenylalanine + 7 l-tryptophan + 13 l-tyrosine + 28 l-valine -> 350 amp c10h12n5o7p + 350 diphosphate + 1050 phosphate + 1050 adp c10h12n5o10p2 + primed glycogenin (glycogenin-8[1,4-glc])  (cytosol)
   Genes: Gyg1

4. Lipid droplet formation
   0.0024 1-alkyl 2-acylglycerol 3-phosphocholine + 0.005 chsterol c + 0.19 Diacylglycerol + 0.0014 lysophosphatidylethanolamine + 0.0016 1-phosphatidyl-1d-myo-inositol(1-) + 0.0092 phosphatidylcholine + 0.0034 phosphatidylethanolamine + 0.0002 phosphatidylserine + 0.0004 sphingomyelin betaine + 0.34 cholesterol ester + 0.44 triacylglycerol-ld-pool + 0.0006 lysophosphatidylcholine + 0.005 r total 2 position + 0.0008 1-alkenyl 2-acylglycerol 3-phosphoethanolamine plasmalogen -> lipid-droplet  (cytosol)
   Genes: Plin3 or Fitm1 or Plin2 or Plin4 or Plin1 or Bscl2 or Cidea or Fitm2

5. Lipid droplet degradation
   lipid-droplet -> 0.0024 1-alkyl 2-acylglycerol 3-phosphocholine + 0.005 chsterol c + 0.19 Diacylglycerol + 0.0014 lysophosphatidylethanolamine + 0.0016 1-phosphatidyl-1d-myo-inositol(1-) + 0.0092 phosphatidylcholine + 0.0034 phosphatidylethanolamine + 0.0002 phosphatidylserine + 0.0004 sphingomyelin betaine + 0.34 cholesterol ester + 0.44 triacylglycerol-ld-pool + 0.0006 lysophosphatidylcholine + 0.005 r total 2 position + 0.0008 1-alkenyl 2-acylglycerol 3-phosphoethanolamine plasmalogen  (cytosol)
   Genes: Prkaca or Prkacb or Fabp4 or Ppp1ca or Ppp1cc or Ppp1cb

Subsystem: PROTEIN ASSEMBLY